EMBL GEMs Ruminiclostridium thermocellum ATCC 27405: Murein Biosynthesis
Organism: Ruminiclostridium thermocellum ATCC 27405
12 reactions and 4 genes.
The model file names no subsystems; reactions are grouped by the subsystem or pathway that their identifiers have in BiGG, VMH, KEGG or MetaCyc, so a group may be only a fragment of its pathway.

reaction | equation | compartment | EC | gene rule | PMID
ACNPLYS: N-Acetylneuraminate pyruvate-lyase | N-Acetyl-D-mannosamine + H2O + Phosphoenolpyruvate => N-Acetylneuraminate + Phosphate | cytosol | 2.5.1.56 | neuB [WP_003512898_1] | -
MDDCP5pp: Murein D,D-carboxypeptidase (murein5p3p) (periplasm) | H2O + Two linked disacharide pentapeptide and tripeptide murein units (uncrosslinked, middle of chain) => D-Alanine + Two linked disacharide tetrapeptide and tripeptide murein units (uncrosslinked, middle of chain) | periplasm | 3.4.16.4 | CTHE_RS01415 [WP_003518173_1] | -
MPTG: Murein polymerizing transglycosylase | 2 Undecaprenyl-diphospho-N-acetylmuramoyl-(N-acetylglucosamine)-L-ala-D-glu-meso-2,6-diaminopimeloyl-D-ala-D-ala [cytosol] => 2 H+ [cytosol] + 2 Undecaprenyl diphosphate [cytosol] + Two linked disacharide pentapeptide murein units (uncrosslinked, middle of chain) [periplasm] | several | - | CTHE_RS05070 [WP_003515511_1] | -
MCTP1App: Murein crosslinking transpeptidase 1A:(A2pm->D-ala) (periplasm) | Two linked disacharide pentapeptide murein units (uncrosslinked, middle of chain) => D-Alanine + Two disacharide linked murein units, pentapeptide crosslinked tetrapeptide (A2pm->D-ala) (middle of chain) | periplasm | - | mrdA [WP_003512070_1] | -
MDDCP1pp: Murein D,D-carboxypeptidase (murein5px4p) (periplasm) | H2O + Two disacharide linked murein units, pentapeptide crosslinked tetrapeptide (A2pm->D-ala) (middle of chain) => D-Alanine + Two disacharide linked murein units, tetrapeptide corsslinked tetrapeptide (A2pm->D-ala) (middle of chain) | periplasm | 3.4.16.4 | CTHE_RS01415 [WP_003518173_1] | -
MCTP1Bpp: Murein crosslinking transpeptidase 1B:(A2pm->A2pm) (periplasm) | Two linked disacharide pentapeptide murein units (uncrosslinked, middle of chain) => D-Alanyl-D-alanine + Two disacharide linked murein units, pentapeptide corsslinked tripeptide (A2pm->A2pm) (middle of chain) | periplasm | - | mrdA [WP_003512070_1] | -
MLDCP3App: Murein L,D-carboxypeptidase (murein5px3p) (periplasm) | H2O + Two disacharide linked murein units, pentapeptide corsslinked tripeptide (A2pm->A2pm) (middle of chain) => D-Alanyl-D-alanine + Two disacharide linked murein units, tripeptide crosslinked tripeptide (A2pm->A2pm) (middle of chain) | periplasm | 3.4.17.13 | - | -
MDDCP3pp: Murein D,D-carboxypeptidase (murein5p5p) (periplasm) | H2O + Two linked disacharide pentapeptide murein units (uncrosslinked, middle of chain) => D-Alanine + Two linked disacharide pentapeptide and tetrapeptide murein units (uncrosslinked, middle of chain) | periplasm | 3.4.16.4 | CTHE_RS01415 [WP_003518173_1] | -
MDDCP4pp: Murein D,D-carboxypeptidase (murein5p4p) (periplasm) | H2O + Two linked disacharide pentapeptide and tetrapeptide murein units (uncrosslinked, middle of chain) => D-Alanine + Two linked disacharide tetrapeptide murein units (uncrosslinked, middle of chain) | periplasm | 3.4.16.4 | CTHE_RS01415 [WP_003518173_1] | -
MPTG2: Murein polymerizing transglycosylase 2 (three linked units) | Undecaprenyl-diphospho-N-acetylmuramoyl-(N-acetylglucosamine)-L-ala-D-glu-meso-2,6-diaminopimeloyl-D-ala-D-ala [cytosol] + Two linked disacharide pentapeptide murein units (uncrosslinked, middle of chain) [periplasm] => H+ [cytosol] + Undecaprenyl diphosphate [cytosol] + Three linked disacharide pentapeptide murein units (uncrosslinked, middle of chain) [periplasm] | several | - | - | -
MCTP2App: Murein crosslinking transpeptidase 1A:(A2pm->D-ala) (periplasm) | Three linked disacharide pentapeptide murein units (uncrosslinked, middle of chain) => 2 D-Alanine + Three disacharide linked murein units (pentapeptide crosslinked tetrapeptide (A2pm->D-ala) tetrapeptide corsslinked tetrapeptide (A2pm->D-ala)) (middle of chain) | periplasm | - | mrdA [WP_003512070_1] | -
MDDCP2pp: Murein D,D-carboxypeptidase (murein5px4px4p) (periplasm) | H2O + Three disacharide linked murein units (pentapeptide crosslinked tetrapeptide (A2pm->D-ala) tetrapeptide corsslinked tetrapeptide (A2pm->D-ala)) (middle of chain) => D-Alanine + Three disacharide linked murein units (tetrapeptide crosslinked tetrapeptide (A2pm->D-ala) & tetrapeptide corsslinked tetrapeptide (A2pm->D-ala)) (middle of chain) | periplasm | 3.4.16.4 | CTHE_RS01415 [WP_003518173_1] | -